Bacteroides uniformis ATCC 8492 (cgj-tang/MAMBO_MCMC_run): Exchange and demand reactions
Organism: Bacteroides uniformis ATCC 8492
98 reactions.

Boundary reactions, extracellular, both ways: meso-2,6-Diaminoheptanedioate; acetate; Adenosine; Adenosylcobalamin; L-alanine; L-arabinose; L-argininium(1+); L-asparagine; Biotin; calcium(2+); Cob(I)alamin; cellobiose; L-cysteinylglycine; Citrate; Chloride; Co2+; Cu2+; L-cysteine; Cytidine; 2-deoxyadenosine; Deoxycytidine; laurate; Deoxyguanosine; Fe2+; Fe3+; Formate; D-Fructose; L-fucose; D-Galactose; D-glucose; Glycine; Guanosine; proton; Hydrogen; Water; Hexadecanoate (n-C16:0); Indole; potassium; Kestopentaose (4 fru, 1 glc inulin-type fructo-oligosaccharide); Lactose; L-leucine; L-lysinium(1+); Maltose; D-Mannose; Melibiose; L-methionine; magnesium; Mn2+; Sodium; Nicotinate; Nitrite; octadecanoate (n-C18:0); L-phenylalanine; Protoheme; hydrogenphosphate; Putrescine; Raffinose; L-Rhamnose; L-serine; sulfate; Spermidine; Sucrose; L-threonine; Thymidine; Trehalose; L-tryptophan; tetradecanoate (n-C14:0); Uridine; L-valine; aldehydo-D-xylose; Xyluglucan, PMID:16663672, Fry SC 1989. 600 glc_D, 360 xyl_D, 108 gal, 60 fuc_L, 6 arab_L; Zinc.

Boundary reactions, cytosol, leaves the system: Produced biomass.

Boundary reactions, extracellular, leaves the system: Cob(II)alamin; Cadmium; N,N-diacetylchitobiose; carbon dioxide; chromate; Deoxyinosine; Deoxyuridine; galactitol; D-Galacturonate; glycolaldehyde; D-glucuronate; Hg2+; Inosine; Isobutyrate, 2-Methylpropanoate; (R)-lactate; mannotriose (beta-1,4); L-methionyl-L-alanine; Ammonium; O2; phenylacetate; propionate; Diphosphate; Stachyose; Succinate; Urea.